AGORA2 Staphylococcus aureus A5948: genome-scale metabolic model of Staphylococcus aureus A5948 (version 2.01)
AGORA2 reconstructs the metabolism of human-associated microbes: drafts from KBase/ModelSEED refined with the DEMETER pipeline (Heinken et al. 2023, PMID 36658342).

The model has 1407 reactions, 1177 metabolites and 846 genes. Metabolites by compartment: cytosol 1009, extracellular space 168.

Subsystems (reactions, genes):
- Transport, extracellular: 192, 153
- Exchange/demand reaction: 186, 112
- Glycerophospholipid metabolism: 158, 23
- Fatty acid synthesis: 124, 11
- Cell wall biosynthesis: 71, 32
- Nucleotide interconversion: 68, 31
- Valine, leucine, and isoleucine metabolism: 33, 26
- Glycolysis/gluconeogenesis: 33, 32
- Arginine and proline metabolism: 25, 28
- Folate metabolism: 24, 18
- Ubiquinone and other terpenoid-quinone biosynthesis: 23, 10
- Pyrimidine synthesis: 23, 14
- Pyruvate metabolism: 22, 26
- Glycine, serine, alanine, and threonine metabolism: 22, 23
- Citric acid cycle: 21, 21
- Pentose phosphate pathway: 20, 20
- Methionine and cysteine metabolism: 19, 22
- Peptide metabolism: 18, 3
- Histidine metabolism: 17, 16
- Reactions with no subsystem: 15, 21
- Vitamin B2 metabolism: 14, 13
- Aminosugar metabolism: 13, 16
- Vitamin B12 metabolism: 11, 3
- CoA synthesis: 11, 11
- Purine synthesis: 11, 11
- Phenylalanine metabolism: 11, 12
- Purine catabolism: 10, 9
- Heme synthesis: 10, 10
- Pyrimidine catabolism: 10, 4
- NAD metabolism: 10, 8
- Galactose metabolism: 9, 8
- Tryptophan metabolism: 9, 14
- Fatty acid oxidation: 9, 8
- Lysine metabolism: 8, 9
- Alanine and aspartate metabolism: 8, 9
- Thiamine metabolism: 8, 9
- Drug metabolism: 7, 4
- Glutamate metabolism: 7, 8
- Terpenoid backbone biosynthesis: 7, 5
- Glyoxylate and dicarboxylate metabolism: 7, 9
- Glutathione metabolism: 6, 4
- Urea cycle: 6, 7
- Cholesterol metabolism: 6, 5
- Fructose and mannose metabolism: 6, 6
- Propanoate metabolism: 5, 7
- Butanoate metabolism: 5, 5
- Biotin metabolism: 5, 6
- Squalene and cholesterol synthesis: 5, 5
- Starch and sucrose metabolism: 5, 3
- Unassigned: 5, 4
- Beta-alanine metabolism: 4, 3
- Nucleotide salvage pathway: 4, 4
- Vitamin B6 metabolism: 3, 4
- Pentose and glucuronate interconversions: 3, 3
- Tetrahydrobiopterin metabolism: 3, 2
- Naphthalene degradation: 3, 1
- Inositol phosphate metabolism: 3, 1
- Tyrosine metabolism: 3, 5
- ROS detoxification: 3, 8
- Polycyclic aromatic hydrocarbon degradation: 2, 1
- Aminobenzoate degradation: 2, 2
- Methane metabolism: 2, 2
- Oxidative phosphorylation: 2, 5
- tRNA Charging: 2, 2
- Nitrogen metabolism: 2, 1
- Sulfur metabolism: 2, 5
- Benzoate degradation: 1, 1
- Miscellaneous: 1, 0
- Selenoamino acid metabolism: 1, 1
- Biosynthesis of siderophore group nonribosomal peptides: 1, 1
- Lipoate metabolism: 1, 2
- Others: 1, 1